Terpenoid backbone biosynthesis in Yarrowia lipolytica
Subsystem of Genome-scale model of Yarrowia lipolytica W29 (yhong075-sketch/iyali26_gem), a genome-scale metabolic model of Yarrowia lipolytica. It holds 34 reactions and 9 genes.

1. cis-prenyltransferase step 01 (R217), EC 2.5.1.29
   Farnesyl diphosphate + Isopentenyl diphosphate => Diphosphate + Geranyl diphosphate  (lipid droplet)
   Genes: COBRAProtein248 or COBRAProtein249

2. cis-prenyltransferase step 02 (R218), EC 2.5.1.81
   Isopentenyl diphosphate + Geranyl diphosphate => Diphosphate + Undecaprenyl diphosphate  (lipid droplet)
   Genes: COBRAProtein248 or COBRAProtein249

3. cis-prenyltransferase step 03 (R219), EC 2.5.1.-
   Isopentenyl diphosphate + Undecaprenyl diphosphate => Diphosphate + Undecaprenyl diphosphate  (lipid droplet)
   Genes: COBRAProtein248 or COBRAProtein249

4. cis-prenyltransferase step 04 (R220), EC 2.5.1.-
   Isopentenyl diphosphate + Undecaprenyl diphosphate => Diphosphate + All-trans-Heptaprenyl diphosphate  (lipid droplet)
   Genes: COBRAProtein248 or COBRAProtein249

5. cis-prenyltransferase step 05 (R221), EC 2.5.1.-
   Isopentenyl diphosphate + All-trans-Heptaprenyl diphosphate => Diphosphate + All-trans-Octaprenyl diphosphate  (lipid droplet)
   Genes: COBRAProtein248 or COBRAProtein249

6. cis-prenyltransferase step 06 (R222), EC 2.5.1.85
   Isopentenyl diphosphate + All-trans-Octaprenyl diphosphate => Diphosphate + All-trans-Nonaprenyl diphosphate  (lipid droplet)
   Genes: COBRAProtein248 or COBRAProtein249

7. cis-prenyltransferase step 07 (R223), EC 2.5.1.-
   Isopentenyl diphosphate + All-trans-Nonaprenyl diphosphate => Diphosphate + (E,E,E,E,E,E,E,Z,Z) Decaprenyl diphosphate  (lipid droplet)
   Genes: COBRAProtein248 or COBRAProtein249

8. cis-prenyltransferase step 08 (R224), EC 2.5.1.87
   Isopentenyl diphosphate + (E,E,E,E,E,E,E,Z,Z) Decaprenyl diphosphate => Diphosphate + Undecaprenyl diphosphate  (lipid droplet)
   Genes: COBRAProtein248 or COBRAProtein249

9. cis-prenyltransferase step 09 (R225), EC 2.5.1.87
   Isopentenyl diphosphate + Undecaprenyl diphosphate => Diphosphate + Dodecaprenyldiphosphate  (lipid droplet)
   Genes: COBRAProtein248 or COBRAProtein249

10. cis-prenyltransferase step 10 (R226), EC 2.5.1.87
   Isopentenyl diphosphate + Dodecaprenyldiphosphate => Diphosphate + Undecaprenyl diphosphate  (lipid droplet)
   Genes: COBRAProtein248 or COBRAProtein249

11. cis-prenyltransferase step 11 (R227), EC 2.5.1.87
   Isopentenyl diphosphate + Undecaprenyl diphosphate => Diphosphate + Undecaprenyl diphosphate  (lipid droplet)
   Genes: COBRAProtein248 or COBRAProtein249

12. cis-prenyltransferase step 12 (R228), EC 2.5.1.87
   Isopentenyl diphosphate + Undecaprenyl diphosphate => Diphosphate + Undecaprenyl diphosphate  (lipid droplet)
   Genes: COBRAProtein248 or COBRAProtein249

13. cis-prenyltransferase step 13 (R229), EC 2.5.1.87
   Isopentenyl diphosphate + Undecaprenyl diphosphate => Diphosphate + Undecaprenyl diphosphate  (lipid droplet)
   Genes: COBRAProtein248 or COBRAProtein249

14. cis-prenyltransferase step 14 (R230), EC 2.5.1.87
   Isopentenyl diphosphate + Undecaprenyl diphosphate <=> Diphosphate + Undecaprenyl diphosphate  (lipid droplet)
   Genes: COBRAProtein248 or COBRAProtein249

15. cis-prenyltransferase step 15 (R231), EC 2.5.1.87
   Isopentenyl diphosphate + Undecaprenyl diphosphate <=> Diphosphate + Undecaprenyl diphosphate  (lipid droplet)
   Genes: COBRAProtein248 or COBRAProtein249

16. cis-prenyltransferase step 16 (R232), EC 2.5.1.87
   Isopentenyl diphosphate + Undecaprenyl diphosphate => Diphosphate + Undecaprenyl diphosphate  (lipid droplet)
   Genes: COBRAProtein248 or COBRAProtein249

17. cis-prenyltransferase step 17 (R233), EC 2.5.1.87
   Isopentenyl diphosphate + Undecaprenyl diphosphate => Diphosphate + Undecaprenyl diphosphate  (lipid droplet)
   Genes: COBRAProtein248 or COBRAProtein249

18. cis-prenyltransferase step 18 (R234), EC 2.5.1.87
   Isopentenyl diphosphate + Undecaprenyl diphosphate => Diphosphate + Undecaprenyl diphosphate  (lipid droplet)
   Genes: COBRAProtein248 or COBRAProtein249

19. cis-prenyltransferase step 19 (R235), EC 2.5.1.87
   Isopentenyl diphosphate + Undecaprenyl diphosphate => Diphosphate + Undecaprenyl diphosphate  (lipid droplet)
   Genes: COBRAProtein248 or COBRAProtein249

20. dimethylallyltranstransferase (R282), EC 2.5.1.1
   Isopentenyl diphosphate + Diphosphate => Diphosphate + Geranyl diphosphate  (cytoplasm)
   Genes: COBRAProtein284

21. geranyltranstransferase (R322), EC 2.5.1.10
   Isopentenyl diphosphate + Geranyl diphosphate => Diphosphate + Farnesyl diphosphate  (cytoplasm)
   Genes: COBRAProtein284

22. farnesyltranstransferase (R295), EC 2.5.1.29
   Isopentenyl diphosphate + Farnesyl diphosphate => Diphosphate + Geranyl diphosphate  (cytoplasm)
   Genes: COBRAProtein303

23. geranylgeranyltranstransferase (R321), EC 2.5.1.-
   Isopentenyl diphosphate + Geranyl diphosphate => Diphosphate + Undecaprenyl diphosphate  (cytoplasm)

24. Geranyl-diphosphate:isopentenyl-diphosphate geranyltrans-transferase (R2179)
   Isopentenyl diphosphate + Geranyl diphosphate => Diphosphate + Farnesyl diphosphate  (cytoplasm)
   Genes: COBRAProtein303 or COBRAProtein284

25. (2E,6E)-farnesyl-diphosphate:isopentenyl-diphosphate cistransferase (adding 10-55 isopentenyl units) (R2180)
   2 Ps hs 18 1 18 1 + Isopentenyl diphosphate + Farnesyl diphosphate => Diphosphate + Dehydrodolichol diphosphate  (cytoplasm)
   Genes: COBRAProtein248 or COBRAProtein249

26. NO NAME (R2178)
   6.5 Oxypurinol + Dehydrodolichol diphosphate => 3 H2O + 5 Carbon monoxide + Dolichyl diphosphate  (cytoplasm)

27. hydroxymethylglutaryl CoA reductase (R410), EC 1.1.1.34
   2 Ps hs 18 1 18 1 + 2 Nicotinamide adenine dinucleotide phosphate - reduced + 3-Hydroxy-3-Methyl-Glutarate => 2 Nicotinamide adenine dinucleotide phosphate + Coenzyme A + (R)-mevalonate  (cytoplasm)
   Genes: COBRAProtein437

28. mevalonate kinase (atp) (R553), EC 2.7.1.36
   ATP + (R)-mevalonate => Ps hs 18 1 18 1 + ADP + R 5 Phosphomevalonate  (cytoplasm)
   Genes: COBRAProtein493

29. phosphomevalonate kinase (R646), EC 2.7.4.2
   ATP + R 5 Phosphomevalonate => ADP + R 5 Diphosphomevalonate  (cytoplasm)
   Genes: COBRAProtein569

30. mevalonate pyrophoshate decarboxylase (R557), EC 4.1.1.33
   ATP + R 5 Diphosphomevalonate => Phosphate + Carbon monoxide + ADP + Isopentenyl diphosphate  (cytoplasm)
   Genes: COBRAProtein494

31. isopentenyl-diphosphate D-isomerase (R495), EC 5.3.3.2
   Isopentenyl diphosphate <=> Diphosphate  (cytoplasm)
   Genes: COBRAProtein456

32. mevalonate kinase (ctp) (R554), EC 2.7.1.36
   CTP + (R)-mevalonate => Ps hs 18 1 18 1 + CDP + R 5 Phosphomevalonate  (cytoplasm)
   Genes: COBRAProtein493

33. mevalonate kinase (gtp) (R555), EC 2.7.1.36
   GTP + (R)-mevalonate => Ps hs 18 1 18 1 + GDP + R 5 Phosphomevalonate  (cytoplasm)
   Genes: COBRAProtein493

34. mevalonate kinase (UTP) (R556), EC 2.7.1.36
   UTP + (R)-mevalonate => Ps hs 18 1 18 1 + UDP + R 5 Phosphomevalonate  (cytoplasm)
   Genes: COBRAProtein493

Genes: COBRAProtein248, COBRAProtein249, COBRAProtein284, COBRAProtein303, COBRAProtein437, COBRAProtein456, COBRAProtein493, COBRAProtein494, COBRAProtein569